Fatty acid metabolism in an organism or community that the file does not name
Subsystem of new_model_v2 (LewisLabUCSD/celegans_reconciliation), a genome-scale metabolic model of an organism or community that the file does not name. It holds 35 reactions and 37 genes.

1. Acetyl-CoA:acetyl-CoA C-acetyltransferase
   2 Acetyl-CoA ⇌ CoA + Acetoacetyl-CoA  (mitochondrion)
   Genes: T02G5.4 or T02G5.7 or T02G5.8

2. (S)-3-Hydroxybutanoyl-CoA:NAD+ oxidoreductase
   NADH + H+ + Acetoacetyl-CoA ⇌ NAD+ + (S)-3-Hydroxybutanoyl-CoA  (mitochondrion)
   Genes: B0272.3 or F54C8.1 or F01G10.2

3. (S)-3-Hydroxybutanoyl-CoA hydro-lyase
   (S)-3-Hydroxybutanoyl-CoA ⇌ H2O + Crotonoyl-CoA  (mitochondrion)
   Genes: (T05G5.6 or Y105E8A.4) or (T08B2.7 or ech-1) or F43H9.1

4. Butanoyl-CoA:oxygen 2-oxidoreductase
   Electron transfer flavoprotein oxidized + Butanoyl-CoA ⇌ Electron transfer flavoprotein reduced + Crotonoyl-CoA  (mitochondrion)
   Genes: (T25G12.5 or K05F1.3 or C55B7.40) or (C55B7.4 or C17C3.12)

5. Palmitoyl-CoA:oxygen 2-oxidoreductase
   Electron transfer flavoprotein oxidized + Palmitoyl-CoA (n-C16:0CoA) ⇌ Electron transfer flavoprotein reduced + trans-Hexadec-2-enoyl-CoA  (mitochondrion)
   Genes: (T25G12.5 or K05F1.3 or C55B7.40) or C55B7.42

6. Tetradecanoyl-CoA:(acceptor) 2,3-oxidoreductase
   Electron transfer flavoprotein oxidized + Tetradecanoyl-CoA (n-C14:0CoA) ⇌ Electron transfer flavoprotein reduced + trans-Tetradec-2-enoyl-CoA  (mitochondrion)
   Genes: (T25G12.5 or K05F1.3 or C55B7.40) or C55B7.42

7. Lauroyl-CoA:(acceptor) 2,3-oxidoreductase
   Electron transfer flavoprotein oxidized + Dodecanoyl-CoA (n-C12:0CoA) ⇌ Electron transfer flavoprotein reduced + trans-Dodec-2-enoyl-CoA  (mitochondrion)
   Genes: T25G12.5 or K05F1.3 or C55B7.40

8. Decanoyl-CoA:(acceptor) 2,3-oxidoreductase
   Electron transfer flavoprotein oxidized + decanoyl-CoA ⇌ Electron transfer flavoprotein reduced + trans-Dec-2-enoyl-CoA  (mitochondrion)
   Genes: T25G12.5 or K05F1.3 or C55B7.40

9. Octanoyl-CoA:oxygen 2-oxidoreductase
   Electron transfer flavoprotein oxidized + Octanoyl-CoA (n-C8:0CoA) ⇌ Electron transfer flavoprotein reduced + trans-Oct-2-enoyl-CoA  (mitochondrion)
   Genes: (T25G12.5 or K05F1.3 or C55B7.40) or (C55B7.4 or C17C3.12)

10. Hexanoyl-CoA:(acceptor) 2,3-oxidoreductase
   Electron transfer flavoprotein oxidized + Hexanoyl-CoA (n-C6:0CoA) ⇌ Electron transfer flavoprotein reduced + trans-Hex-2-enoyl-CoA  (mitochondrion)
   Genes: (T25G12.5 or K05F1.3 or C55B7.40) or (C55B7.4 or C17C3.12)

11. Glutaryl-CoA:(acceptor) 2,3-oxidoreductase (decarboxylating)
   H+ + Electron transfer flavoprotein oxidized + Glutaryl-CoA → CO2 + Electron transfer flavoprotein reduced + Crotonoyl-CoA  (mitochondrion)
   Genes: F54D5.7

12. Palmitoyl-CoA:L-carnitine O-palmitoyltransferase II
   CoA + L-Palmitoylcarnitine → Palmitoyl-CoA (n-C16:0CoA) + L-Carnitine  (mitochondrion)
   Genes: R07H5.2

13. fatty-acid--CoA ligase (dodecanoate)
   ATP + CoA + Dodecanoate (n-C12:0) → AMP + Diphosphate + Dodecanoyl-CoA (n-C12:0CoA)  (cytosol)
   Genes: R09E10.4 or F28F8.2 or T08B1.6 or F37C12.7 or Y76A2B.3 or Y65B4BL.5 or R07C3.4 or C46F4.2 or R09E10.3

14. fatty-acid--CoA ligase (tetradecanoate)
   ATP + CoA + tetradecanoate (n-C14:0) → AMP + Diphosphate + Tetradecanoyl-CoA (n-C14:0CoA)  (cytosol)
   Genes: R09E10.4 or F28F8.2 or T08B1.6 or F37C12.7 or Y76A2B.3 or Y65B4BL.5 or R07C3.4 or C46F4.2 or R09E10.3

15. long-chain-aldehyde dehydrogenase
   H2O + NAD+ + Hexadecanal ⇌ 2 H+ + NADH + Hexadecanoate (n-C16:0)  (cytosol)
   Genes: T05H4.13

16. Palmitate:CoA ligase (AMP-forming)
   ATP + CoA + Hexadecanoate (n-C16:0) → AMP + Diphosphate + Palmitoyl-CoA (n-C16:0CoA)  (cytosol)
   Genes: R09E10.4 or F28F8.2 or T08B1.6 or F37C12.7 or Y76A2B.3 or Y65B4BL.5 or R07C3.4 or C46F4.2 or R09E10.3

17. Palmitoyl-CoA:L-carnitine O-palmitoyltransferase I
   L-Carnitine + Palmitoyl-CoA (n-C16:0CoA) → CoA + L-Palmitoylcarnitine  (cytosol)
   Genes: Y46G5A.17 or Y48G9A.10 or K11D12.4 or F09F3.9 or W01A11.5

18. fatty-acid--CoA ligase (fa15p0iso)
   ATP + CoA + Fatty acid (C15:iso) → AMP + Diphosphate + Fatty acyl (C15:iso) coa  (cytosol)
   Genes: R09E10.4 or F28F8.2 or T08B1.6 or F37C12.7 or Y76A2B.3 or Y65B4BL.5 or R07C3.4 or C46F4.2 or R09E10.3

19. fatty-acid--CoA ligase (fa17p0iso)
   ATP + CoA + Fatty acid (C17:iso) → AMP + Diphosphate + Fatty acyl (C17:iso) coa  (cytosol)
   Genes: R09E10.4 or F28F8.2 or T08B1.6 or F37C12.7 or Y76A2B.3 or Y65B4BL.5 or R07C3.4 or C46F4.2 or R09E10.3

20. long-chain-alcohol:NAD+ oxidoreductase
   H2O + 2 NAD+ + hydroxy alkyl chain ⇌ 3 H+ + 2 NADH + R total 7  (cytosol)
   Genes: unknown gene

21. fatty-acid--CoA ligase (Rtotal6)
   ATP + CoA + R total 6 → AMP + Diphosphate + R total 6 Coenzyme A  (cytosol)
   Genes: R09E10.4 or F28F8.2 or T08B1.6 or F37C12.7 or Y76A2B.3 or Y65B4BL.5 or R07C3.4 or C46F4.2 or R09E10.3

22. fatty-acid--CoA ligase (Rtotal)
   ATP + CoA + R total → AMP + Diphosphate + R total Coenzyme A  (cytosol)
   Genes: R09E10.4 or F28F8.2 or T08B1.6 or F37C12.7 or Y76A2B.3 or Y65B4BL.5 or R07C3.4 or C46F4.2 or R09E10.3

23. fatty-acid--CoA ligase (Rtotal)
   ATP + CoA + R total 3 position → AMP + Diphosphate + R total 3 Coenzyme A  (cytosol)
   Genes: R09E10.4 or F28F8.2 or T08B1.6 or F37C12.7 or Y76A2B.3 or Y65B4BL.5 or R07C3.4 or C46F4.2 or R09E10.3

24. Acetyl-CoA:acetyl-CoA C-acetyltransferase
   2 Acetyl-CoA ⇌ CoA + Acetoacetyl-CoA  (cytosol)
   Genes: T02G5.4 or T02G5.7

25. (S)-3-Hydroxybutanoyl-CoA:NAD+ oxidoreductase
   H+ + NADH + Acetoacetyl-CoA ⇌ NAD+ + (S)-3-Hydroxybutanoyl-CoA  (cytosol)
   Genes: F54C8.1 or F01G10.2 or F01G10.3 or R09B5.6

26. fatty-acid--CoA ligase (vacc)
   ATP + CoA + Vaccenic acid → AMP + Diphosphate + Vaccenyl coenzyme A  (cytosol)
   Genes: R09E10.4 or F28F8.2 or T08B1.6 or F37C12.7 or Y76A2B.3 or Y65B4BL.5 or R07C3.4 or C46F4.2 or R09E10.3

27. fatty-acid--CoA ligase (fa16p1n7)
   ATP + CoA + Palmitoleic acid → AMP + Diphosphate + Palmitoleyl-coA  (cytosol)
   Genes: R09E10.4 or F28F8.2 or T08B1.6 or F37C12.7 or Y76A2B.3 or Y65B4BL.5 or R07C3.4 or C46F4.2 or R09E10.3

28. fatty-acid--CoA ligase (fa17c9)
   ATP + CoA + cis-9,10-methylenehexadecanoic acid → AMP + Diphosphate + cis-9,10-methylenehexadecanoyl coa  (cytosol)
   Genes: R09E10.4 or F28F8.2 or T08B1.6 or F37C12.7 or Y76A2B.3 or Y65B4BL.5 or R07C3.4 or C46F4.2 or R09E10.3

29. fatty-acid--CoA ligase (fa19c11)
   ATP + CoA + cis-11,12-methyleneoctadecanoic acid → AMP + Diphosphate + cis-11,12-methyleneoctadecanoyl coa  (cytosol)
   Genes: R09E10.4 or F28F8.2 or T08B1.6 or F37C12.7 or Y76A2B.3 or Y65B4BL.5 or R07C3.4 or C46F4.2 or R09E10.3

30. fatty-acid--CoA ligase (Rtotal2)
   ATP + CoA + R total 2 position → AMP + Diphosphate + R total 2 coenzyme A  (cytosol)
   Genes: R09E10.4 or F28F8.2 or T08B1.6 or F37C12.7 or Y76A2B.3 or Y65B4BL.5 or R07C3.4 or C46F4.2 or R09E10.3

31. fatty-acid--CoA ligase (Rtotal4)
   ATP + CoA + R total 4 position → AMP + Diphosphate + R total 4 coenzyme A  (cytosol)
   Genes: R09E10.4 or F28F8.2 or T08B1.6 or F37C12.7 or Y76A2B.3 or Y65B4BL.5 or R07C3.4 or C46F4.2 or R09E10.3

32. fatty-acid--CoA ligase (Rtotal5)
   ATP + CoA + R total 5 position → AMP + Diphosphate + R total 5 coenzyme A  (cytosol)
   Genes: R09E10.4 or F28F8.2 or T08B1.6 or F37C12.7 or Y76A2B.3 or Y65B4BL.5 or R07C3.4 or C46F4.2 or R09E10.3

33. fa16p1n7 drain
   Palmitoleic acid →  (cytosol)
   Genes: NA

34. fa17c9 drain
   cis-9,10-methylenehexadecanoic acid →  (cytosol)
   Genes: NA

35. fa19c11 drain
   cis-11,12-methyleneoctadecanoic acid →  (cytosol)
   Genes: NA